Nucleotide Salvage Pathway in an organism or community that the file does not name
Subsystem of SRR9220396.asm1 (Gibbons-Lab/2021_microbiome_course_data), a genome-scale metabolic model of an organism or community that the file does not name. It holds 96 reactions and 49 genes.
The model file names no subsystems; reactions are grouped by the subsystem or pathway that their identifiers have in BiGG, VMH, KEGG or MetaCyc, so a group may be only a fragment of its pathway.

- AMP + ATP ⇌ 2 ADP in the cytosol. Adenylate kinase (EC 2.7.4.3), encoded by k141_87_23. Rhea 12973, 12974; KEGG R00127; MetaNetX MNXR95450.
- AMP + GTP ⇌ ADP + GDP in the cytosol. Adentylate kinase (GTP) (EC 2.7.4.10, 2.7.4.4), encoded by k141_41_28 or k141_87_23. Rhea 29863, 29864; MetaNetX MNXR95452.
- ATP → CAMP + Diphosphate in the cytosol. Adenylate cyclase (EC 4.6.1.1), encoded by k141_92_5. Rhea 15389, 15390; KEGG R00089; MetaNetX MNXR95444.
- CAMP + H2O → AMP + H+ in the cytosol. 3',5'-cyclic-nucleotide phosphodiesterase (EC 3.1.4.17, 3.1.4.53), encoded by k141_203_40. Rhea 25277, 25278; KEGG R00191; MetaNetX MNXR95886.
- ADPribose + H2O → AMP + 2 H+ + Alpha-D-Ribose 5-phosphate in the cytosol. ADPribose diphosphatase (EC 3.6.1.13), encoded by k141_174_4. MetaNetX MNXR95480.
- 2 ATP + H+ → P1,P4-Bis(5'-adenosyl) tetraphosphate + Diphosphate in the cytosol. Ap4A synthetase (EC 2.7.7), encoded by k141_198_1. Rhea 34935, 34936; MetaNetX MNXR95858.
- P1,P4-Bis(5'-adenosyl) tetraphosphate + H2O → 2 ADP + 2 H+ in the cytosol. Ap4A hydrolase (EC 3.6.1.41), no gene assigned. Rhea 24252, 24253; KEGG R00125; MetaNetX MNXR95856.
- ATP + H2O + H+ → ITP + Ammonium in the cytosol. ATP amine hydrolysis (spontaneous) (EC 3.5.4.17, 3.5.4.18), spontaneous (no gene). Rhea 13037, 13038; KEGG R00088; MetaNetX MNXR96130.
- AMP + ITP ⇌ ADP + IDP in the cytosol. Adentylate kinase (ITP), encoded by k141_87_23. Rhea 29867, 29868; MetaNetX MNXR95453.
- H2O + ITP → H+ + IDP + Phosphate in the cytosol. Nucleoside-triphosphatase (ITP) (EC 3.6.1.5), encoded by k141_41_37. Rhea 28330, 28331; KEGG R00719; MetaNetX MNXR100892.
- H2O + ITP → H+ + IMP + Diphosphate in the cytosol. Nucleoside triphosphate pyrophosphorylase (itp) (EC 3.6.1.-, 3.6.1.8, 3.6.1.9), encoded by k141_73_12. Rhea 29399, 29400; KEGG R00720; MetaNetX MNXR102056.
- Cytosine + H2O + H+ → Ammonium + Uracil in the cytosol. Cytosine deaminase (EC 3.5.4.1), encoded by k141_213_44. Rhea 20605, 20606; KEGG R00974; MetaNetX MNXR96927.
- 5,6-dihydrouracil + Nicotinamide adenine dinucleotide ⇌ H+ + Nicotinamide adenine dinucleotide - reduced + Uracil in the cytosol. Dihydrouracil dehydrogenase (NAD) (EC 1.3.1.1), encoded by k141_189_6. Rhea 20189, 20190; KEGG R00977; MetaNetX MNXR97816.
- Deoxyuridine + Phosphate ⇌ 2-Deoxy-D-ribose 1-phosphate + Uracil in the cytosol. Deoxyuridine phosphorylase (EC 2.4.2.1, 2.4.2.2, 2.4.2.3, 2.4.2.4), encoded by k141_12_14 or k141_12_15 or k141_12_23. Rhea 22824, 22825; KEGG R02484; MetaNetX MNXR97818.
- Deoxyadenosine + Phosphate ⇌ 2-Deoxy-D-ribose 1-phosphate + Adenine in the cytosol. Purine-nucleoside phosphorylase (Deoxyadenosine) (EC 2.4.2.1), encoded by k141_12_14 or k141_12_15. Rhea 27742, 27743; KEGG R02557; MetaNetX MNXR103344.
- Deoxyguanosine + Phosphate ⇌ 2-Deoxy-D-ribose 1-phosphate + Guanine in the cytosol. Purine-nucleoside phosphorylase (Deoxyguanosine) (EC 2.4.2.1, 2.4.2.4), encoded by k141_12_14 or k141_12_15. Rhea 27738, 27739; KEGG R01969; MetaNetX MNXR103346.
- Deoxyinosine + Phosphate ⇌ 2-Deoxy-D-ribose 1-phosphate + Hypoxanthine in the cytosol. Purine-nucleoside phosphorylase (Deoxyinosine) (EC 2.4.2.1, 2.4.2.4), encoded by k141_12_14 or k141_12_15. Rhea 27750, 27751; KEGG R02748; MetaNetX MNXR103348.
- Phosphate + Thymidine ⇌ 2-Deoxy-D-ribose 1-phosphate + Thymine in the cytosol. Thymidine phosphorylase (EC 2.4.2.2, 2.4.2.4), encoded by k141_12_15 or k141_12_23. Rhea 16037, 16038; KEGG R01570; MetaNetX MNXR104887.
- Hypoxanthine + 5-Phospho-alpha-D-ribose 1-diphosphate → IMP + Diphosphate in the cytosol. Hypoxanthine phosphoribosyltransferase (Hypoxanthine) (EC 2.4.2.8), encoded by k141_198_5. Rhea 17973, 17974; KEGG R01132; MetaNetX MNXR100752.
- Inosine + Phosphate ⇌ Hypoxanthine + Alpha-D-Ribose 1-phosphate in the cytosol. Purine-nucleoside phosphorylase (Inosine) (EC 2.4.2.1, 2.4.2.15), encoded by k141_12_14 or k141_12_15. Rhea 27646, 27647; KEGG R01863; MetaNetX MNXR103347.
- Adenosine + Phosphate ⇌ Adenine + Alpha-D-Ribose 1-phosphate in the cytosol. Purine-nucleoside phosphorylase (Adenosine) (EC 2.4.2.1), encoded by k141_12_14 or k141_12_15. Rhea 27642, 27643; KEGG R01561; MetaNetX MNXR103343.
- Adenine + H2O + H+ → Hypoxanthine + Ammonium in the cytosol. Adenine deaminase (EC 3.5.4.2), encoded by k141_28_11. Rhea 23688, 23689; KEGG R01244; MetaNetX MNXR95443.
- Adenine + 5-Phospho-alpha-D-ribose 1-diphosphate → AMP + Diphosphate in the cytosol. Adenine phosphoribosyltransferase (EC 2.4.2.7, 2.4.2.8), encoded by k141_189_4 or k141_198_5 or k141_41_19 or k141_70_25. Rhea 16609, 16610; KEGG R00190; MetaNetX MNXR95482.
- Guanosine + Phosphate ⇌ Guanine + Alpha-D-Ribose 1-phosphate in the cytosol. Purine-nucleoside phosphorylase (Guanosine) (EC 2.4.2.1, 2.4.2.15), encoded by k141_12_14 or k141_12_15. Rhea 13233, 13234; KEGG R02147; MetaNetX MNXR103345.
- Guanine + 5-Phospho-alpha-D-ribose 1-diphosphate → GMP + Diphosphate in the cytosol. Guanine phosphoribosyltransferase (EC 2.4.2.22, 2.4.2.7, 2.4.2.8), encoded by k141_198_5 or k141_41_19 or k141_70_25. Rhea 25424, 25425; KEGG R01229; MetaNetX MNXR100409.
- ATP + GMP ⇌ ADP + GDP in the cytosol. Guanylate kinase (GMP:ATP) (EC 2.7.4.8), encoded by k141_126_53 or k141_41_28. Rhea 20780, 20781; KEGG R00332; MetaNetX MNXR100144.
- Phosphate + Xanthosine ⇌ Alpha-D-Ribose 1-phosphate + Xanthine in the cytosol. Purine-nucleoside phosphorylase (Xanthosine) (EC 2.4.2.-, 2.4.2.1), encoded by k141_12_14 or k141_12_15. Rhea 27638, 27639; KEGG R02297; MetaNetX MNXR103349.
- Phosphate + Uridine ⇌ Alpha-D-Ribose 1-phosphate + Uracil in the cytosol. Pyrimidine-nucleoside phosphorylase (uracil) (EC 2.4.2.2, 2.4.2.3), encoded by k141_12_14 or k141_12_23. Rhea 24388, 24389; KEGG R01876; MetaNetX MNXR103377.
- 5-Phospho-alpha-D-ribose 1-diphosphate + Uracil → Diphosphate + UMP in the cytosol. Uracil phosphoribosyltransferase (EC 2.4.2.9), encoded by k141_168_45 or k141_189_13. Rhea 13017, 13018; KEGG R00966; MetaNetX MNXR105142.
- ATP + UMP ⇌ ADP + UDP in the cytosol. UMP kinase (EC 2.7.4.14, 2.7.4.22, 2.7.4.4), encoded by k141_109_30 or k141_25_78 or (k141_109_30 and k141_25_78). Rhea 24400, 24401; KEGG R00158; MetaNetX MNXR105118.
- 5-Phospho-alpha-D-ribose 1-diphosphate + Xanthine → Diphosphate + Xanthosine 5'-phosphate in the cytosol. Xanthine phosphoribosyltransferase (EC 2.4.2.22, 2.4.2.8), encoded by k141_192_76 or k141_198_5. Rhea 10800, 10801; KEGG R02142; MetaNetX MNXR105243.
- Cytidine + H2O + H+ → Ammonium + Uridine in the cytosol. Cytidine deaminase (EC 3.5.4.5), encoded by k141_12_21. Rhea 16069, 16070; KEGG R01878; MetaNetX MNXR97039.
- ATP + Uridine → ADP + H+ + UMP in the cytosol. Uridine kinase  ATPUridine (EC 2.7.1.213, 2.7.1.48), encoded by k141_55_48. Rhea 16825, 16826; KEGG R00964; MetaNetX MNXR105162.
- GTP + Uridine → GDP + H+ + UMP in the cytosol. Uridine kinase (GTP:Uridine) (EC 2.7.1.48), encoded by k141_55_48. Rhea 27650, 27651; KEGG R00968; MetaNetX MNXR105163.
- ATP + Cytidine → ADP + CMP + H+ in the cytosol. ATP:cytidine 5'-phosphotransferase (EC 2.7.1.213, 2.7.1.48), encoded by k141_55_48. Rhea 24674, 24675; KEGG R00513; MetaNetX MNXR97041.
- Cytidine + GTP → CMP + GDP + H+ in the cytosol. Cytidine kinase (GTP) (EC 2.7.1.213, 2.7.1.48), encoded by k141_55_48. Rhea 28162, 28163; KEGG R00517; MetaNetX MNXR97042.
- ATP + CMP ⇌ ADP + CDP in the cytosol. Cytidylate kinase (CMP) (EC 2.7.4.14, 2.7.4.25), encoded by k141_25_78. Rhea 11600, 11601; KEGG R00512; MetaNetX MNXR97047.
- ATP + CDP ⇌ ADP + CTP in the cytosol. Nucleoside-diphosphate kinase (ATP:CDP) (EC 2.7.4.6), encoded by k141_20_37 or k141_58_1 or k141_87_23. Rhea 25237, 25238; KEGG R00570; MetaNetX MNXR101936.
- CTP + H2O → CDP + H+ + Phosphate in the cytosol. Nucleoside-triphosphatase (CTP) (EC 3.6.1.15, 3.6.1.5), encoded by k141_213_47 or k141_41_37 or k141_73_12. Rhea 29387, 29388; KEGG R00569; MetaNetX MNXR102045.
- CDP + H+ + Phosphoenolpyruvate → CTP + Pyruvate in the cytosol. Pyruvate kinase(4) (EC 2.7.1.40), encoded by k141_58_1. KEGG R00572; MetaNetX MNXR103373.
- CTP + H2O → CMP + H+ + Diphosphate in the cytosol. Nucleoside triphosphate pyrophosphorylase (ctp) (EC 3.6.1.65, 3.6.1.8, 3.6.1.9), encoded by k141_203_42. Rhea 27762, 27763; KEGG R00515; MetaNetX MNXR102053.
- CTP + Reduced thioredoxin → DCTP + H2O + Oxidized thioredoxin in the cytosol. Ribonucleoside triphosphate reductase  CTP (EC 1.17.4.2), encoded by k141_140_2 or k141_203_59 or (k141_140_1 and k141_140_2). KEGG R02022; MetaNetX MNXR104076.
- ATP + DCDP ⇌ ADP + DCTP in the cytosol. Nucleoside-diphosphate kinase (ATP:dCDP) (EC 2.7.4.6), encoded by k141_20_37 or k141_87_23. Rhea 27678, 27679; KEGG R02326; MetaNetX MNXR101939.
- DCTP + H2O → DCMP + H+ + Diphosphate in the cytosol. Nucleoside triphosphate pyrophosphorylase (dctp) (EC 3.6.1.12, 3.6.1.65, 3.6.1.9), encoded by k141_203_42. Rhea 22636, 22637; KEGG R01668; MetaNetX MNXR97203.
- ATP + DCMP ⇌ ADP + DCDP in the cytosol. Cytidylate kinase (dCMP) (EC 2.7.4.13, 2.7.4.14, 2.7.4.25), encoded by k141_25_78. Rhea 25094, 25095; KEGG R01665; MetaNetX MNXR97053.
- CTP + Flavodoxin (reduced) - obsolete → DCTP + Flavodoxin (oxidized) - obsolete + H2O in the cytosol. Ribonucleoside-triphosphate reductase (CTP) (flavodoxin), encoded by k141_140_2 or (k141_140_1 and k141_140_2). MetaNetX MNXR104077.
- CDP + Reduced thioredoxin → DCDP + H2O + Oxidized thioredoxin in the cytosol. Ribonucleoside-diphosphate reductase (CDP) (EC 1.17.4.1), encoded by k141_169_70 or k141_203_59 or k141_59_2 or (k141_169_69 and k141_169_70) or (k141_169_70 and k141_203_59). KEGG R02024; MetaNetX MNXR104064.
- CDP + Glutaredoxin (reduced) → DCDP + Glutaredoxin (oxidized) + H2O in the cytosol. Ribonucleoside-diphosphate reductase (CDP) (glutaredoxin), encoded by k141_169_70 or (k141_169_69 and k141_169_70). MetaNetX MNXR104065.
- Deoxyadenosine + H2O + H+ → Deoxyinosine + Ammonium in the cytosol. Deoxyadenosine deaminase (EC 3.5.4.4), encoded by k141_213_44. Rhea 28190, 28191; KEGG R02556; MetaNetX MNXR97076.
- ATP + DAMP ⇌ ADP + DADP in the cytosol. Deoxyadenylate kinase (EC 2.7.4.11, 2.7.4.13, 2.7.4.3), encoded by k141_87_23. Rhea 23100, 23101; KEGG R01547; MetaNetX MNXR96117.
- ATP + DADP ⇌ ADP + DATP in the cytosol. Nucleoside-diphosphate kinase (ATP:dADP) (EC 2.7.4.6), encoded by k141_20_37 or k141_87_23. Rhea 27674, 27675; KEGG R01137; MetaNetX MNXR101940.
- DATP + H2O + H+ → DITP(4-) + Ammonium in the cytosol. DATP amine hydrolysis (spontaneous), spontaneous (no gene). MetaNetX MNXR97174.
- DITP(4-) + H2O → DIDP; 2'-deoxyinosine-5'-diphosphate(3-) + H+ + Phosphate in the cytosol. Nucleoside-triphosphatase (dITP), encoded by k141_73_12. Rhea 30859, 30860; MetaNetX MNXR102040.
- DITP(4-) + H2O → DIMP C10H12N4O7P + H+ + Diphosphate in the cytosol. Nucleoside triphosphate pyrophosphorylase (ditp) (EC 3.6.1.-, 3.6.1.66), encoded by k141_73_12. Rhea 28342, 28343; KEGG R03531; MetaNetX MNXR102050.
- DIMP C10H12N4O7P + H2O → Deoxyinosine + Phosphate in the cytosol. 5'-nucleotidase (dIMP), no gene assigned. Rhea 29383, 29384; MetaNetX MNXR102031.
- Deoxycytidine + H2O + H+ → Deoxyuridine + Ammonium in the cytosol. Deoxycytidine deaminase (EC 3.5.4.5), encoded by k141_12_21. Rhea 13433, 13434; KEGG R02485; MetaNetX MNXR97207.
- ATP + Deoxyuridine → ADP + DUMP + H+ in the cytosol. Deoxyuridine kinase (ATP:Deoxyuridine) (EC 2.7.1.145, 2.7.1.21), encoded by k141_168_39. Rhea 28206, 28207; KEGG R02099; MetaNetX MNXR97817.
- DUMP + 5,10-Methylenetetrahydrofolate → 7,8-Dihydrofolate + DTMP in the cytosol. Thymidylate synthase (EC 2.1.1.45), encoded by k141_25_64. Rhea 12104, 12105; KEGG R02101; MetaNetX MNXR104889.
- ATP + DTMP ⇌ ADP + DTDP in the cytosol. DTMP kinase (EC 2.7.4.12, 2.7.4.13, 2.7.4.9), encoded by k141_93_13. Rhea 13517, 13518; KEGG R02094; MetaNetX MNXR97804.
- ATP + DTDP ⇌ ADP + DTTP in the cytosol. Nucleoside-diphosphate kinase (ATP:dTDP) (EC 2.7.4.6), encoded by k141_20_37 or k141_87_23. Rhea 27682, 27683; KEGG R02093; MetaNetX MNXR101937.
- DTTP + H2O → DTMP + H+ + Diphosphate in the cytosol. Nucleoside triphosphate pyrophosphorylase (dttp) (EC 3.6.1.19, 3.6.1.9), encoded by k141_55_7. Rhea 28534, 28535; KEGG R11323; MetaNetX MNXR97809.
- ATP + DUMP ⇌ ADP + DUDP in the cytosol. Uridylate kinase (dUMP) (EC 2.7.4.13, 2.7.4.4, 2.7.4.9), encoded by k141_109_30 or k141_25_78 or k141_93_13. Rhea 30655, 30656; KEGG R02098; MetaNetX MNXR105160.
- ATP + DUDP ⇌ ADP + DUTP in the cytosol. Nucleoside-diphosphate kinase (ATP:dUDP) (EC 2.7.4.6), encoded by k141_20_37 or k141_87_23. Rhea 28582, 28583; KEGG R02331; MetaNetX MNXR101938.
- DUTP + H2O → DUMP + H+ + Diphosphate in the cytosol. DUTP diphosphatase (EC 3.6.1.-, 3.6.1.23, 3.6.1.9), encoded by k141_104_9. Rhea 10248, 10249; KEGG R02100; MetaNetX MNXR97822.
- ATP + DGMP ⇌ ADP + DGDP in the cytosol. Deoxyguanylate kinase (dGMP:ATP) (EC 2.7.4.12, 2.7.4.13, 2.7.4.8), encoded by k141_126_53 or k141_41_28. Rhea 12697, 12698; KEGG R02090; MetaNetX MNXR97320.
- ATP + DGDP ⇌ ADP + DGTP in the cytosol. Nucleoside-diphosphate kinase (ATP:dGDP) (EC 2.7.4.6), encoded by k141_20_37 or k141_87_23. Rhea 27690, 27691; KEGG R01857; MetaNetX MNXR96118.
- GTP + 2 H2O → GMP + 2 H+ + 2 Phosphate in the cytosol. GTP diphosphohydrolase (EC 3.6.1.5), encoded by k141_28_28. MetaNetX MNXR100458.
- GTP + H2O + H+ → Ammonium + XTP in the cytosol. GTP amine hydrolysis (spontaneous), spontaneous (no gene). MetaNetX MNXR100459.
- H2O + XTP → H+ + Diphosphate + Xanthosine 5'-phosphate in the cytosol. Nucleoside triphosphate pyrophosphorylase (xtp) (EC 3.6.1.-, 3.6.1.66), encoded by k141_73_12. Rhea 28610, 28611; KEGG R02720; MetaNetX MNXR102051.
- GTP → 3',5'-Cyclic GMP + Diphosphate in the cytosol. Guanylate cyclase (EC 4.6.1.1, 4.6.1.2), encoded by k141_212_1. Rhea 13665, 13666; KEGG R00434; MetaNetX MNXR100463.
- 3',5'-Cyclic GMP + H2O → GMP + H+ in the cytosol. 3',5'-cyclic-nucleotide phosphodiesterase (EC 3.1.4.17, 3.1.4.35), encoded by k141_203_40. Rhea 16957, 16958; KEGG R01234; MetaNetX MNXR100078.
- ATP + GDP ⇌ ADP + GTP in the cytosol. Nucleoside-diphosphate kinase (ATP:GDP) (EC 2.7.4.6), encoded by k141_20_37 or k141_58_1 or k141_87_23. Rhea 27686, 27687; KEGG R00330; MetaNetX MNXR96119.
- ATP + UDP ⇌ ADP + UTP in the cytosol. Nucleoside-diphosphate kinase (ATP:UDP) (EC 2.7.4.6), encoded by k141_20_37 or k141_87_23. Rhea 25098, 25099; KEGG R00156; MetaNetX MNXR101935.
- H2O + UTP → H+ + Diphosphate + UMP in the cytosol. Nucleoside triphosphate pyrophosphorylase (utp) (EC 3.6.1.8, 3.6.1.9), encoded by k141_55_7. Rhea 29395, 29396; KEGG R00662; MetaNetX MNXR102055.
- Reduced thioredoxin + UTP → DUTP + H2O + Oxidized thioredoxin in the cytosol. Ribonucleoside triphosphate reductase  UTP (EC 1.17.4.2), encoded by k141_140_2 or k141_203_59 or (k141_140_1 and k141_140_2). KEGG R02023; MetaNetX MNXR104079.
- Flavodoxin (reduced) - obsolete + UTP → DUTP + Flavodoxin (oxidized) - obsolete + H2O in the cytosol. Ribonucleoside-triphosphate reductase (UTP) (flavodoxin), encoded by k141_140_2 or (k141_140_1 and k141_140_2). MetaNetX MNXR104080.
- ATP + H+ + Nicotinate D-ribonucleotide ⇌ Deamino-NAD+ + Diphosphate in the cytosol. Nicotinate-nucleotide adenylyltransferase (EC 2.7.7.1, 2.7.7.18), encoded by k141_108_30. Rhea 22860, 22861; KEGG R03005; MetaNetX MNXR101978.
- AMP + H2O → Adenosine + Phosphate in the cytosol. 5'-nucleotidase (AMP) (EC 3.1.3.5), encoded by k141_213_47. Rhea 29375, 29376; KEGG R00183; MetaNetX MNXR102037.
- Adenosine + H2O + H+ → Inosine + Ammonium in the cytosol. Adenosine deaminase (EC 3.5.4.4), encoded by k141_213_44. Rhea 24408, 24409; KEGG R01560; MetaNetX MNXR95432.
- H2O + Inosine → Hypoxanthine + D-Ribose in the cytosol. Inosine hydrolase (EC 3.2.2.1, 3.2.2.2, 3.2.2.8), encoded by k141_203_15. Rhea 16657, 16658; KEGG R01770; MetaNetX MNXR100844.
- Adenosine + ATP → ADP + AMP + H+ in the cytosol. Adenosine kinase (EC 2.7.1.20, 2.7.1.74), encoded by k141_87_23. Rhea 20824, 20825; KEGG R00185; MetaNetX MNXR95456.
- GTP + H2O → GDP + H+ + Phosphate in the cytosol. Nucleoside-triphosphatase (GTP) (EC 3.6.1.15, 3.6.1.5, 3.6.5.1, 3.6.5.2, 3.6.5.3, 3.6.5.4, 3.6.5.5, 3.6.5.6), encoded by k141_109_19 or k141_12_8 or k141_41_37 or k141_95_6 or (k141_12_7 and k141_12_8 and k141_73_12). Rhea 19669, 19670; KEGG R00335; MetaNetX MNXR102043.
- H+ + Phosphoenolpyruvate + UDP → Pyruvate + UTP in the cytosol. Pyruvate kinase(2) (EC 2.7.1.40), encoded by k141_58_1. KEGG R00659; MetaNetX MNXR103372.
- GDP + H+ + Phosphoenolpyruvate → GTP + Pyruvate in the cytosol. Pyruvate kinase(3) (EC 2.7.1.40), encoded by k141_58_1. Rhea 30295, 30296; KEGG R00430; MetaNetX MNXR100460.
- ADP + Reduced thioredoxin → DADP + H2O + Oxidized thioredoxin in the cytosol. Ribonucleoside-diphosphate reductase (ADP) (EC 1.17.4.1), encoded by k141_169_70 or k141_203_59 or k141_59_2 or (k141_169_69 and k141_169_70) or (k141_169_69 and k141_59_2) or (k141_169_70 and k141_203_59). KEGG R02017; MetaNetX MNXR104060.
- ADP + Glutaredoxin (reduced) → DADP + Glutaredoxin (oxidized) + H2O in the cytosol. Ribonucleoside-diphosphate reductase (ADP) (glutaredoxin), encoded by k141_169_70 or (k141_169_69 and k141_169_70). MetaNetX MNXR104061.
- GDP + Reduced thioredoxin → DGDP + H2O + Oxidized thioredoxin in the cytosol. Ribonucleoside-diphosphate reductase (GDP) (EC 1.17.4.1), encoded by k141_169_70 or k141_203_59 or k141_59_2 or (k141_169_69 and k141_169_70) or (k141_169_70 and k141_203_59). KEGG R02019; MetaNetX MNXR104062.
- GDP + Glutaredoxin (reduced) → DGDP + Glutaredoxin (oxidized) + H2O in the cytosol. Ribonucleoside-diphosphate reductase (GDP) (glutaredoxin), encoded by k141_169_70 or (k141_169_69 and k141_169_70). MetaNetX MNXR104063.
- Reduced thioredoxin + UDP → DUDP + H2O + Oxidized thioredoxin in the cytosol. Ribonucleoside-diphosphate reductase (UDP) (EC 1.17.4.1), encoded by k141_169_70 or k141_203_59 or k141_59_2 or (k141_169_69 and k141_169_70) or (k141_169_69 and k141_59_2) or (k141_169_70 and k141_203_59). KEGG R02018; MetaNetX MNXR104066.
- Glutaredoxin (reduced) + UDP → DUDP + Glutaredoxin (oxidized) + H2O in the cytosol. Ribonucleoside-diphosphate reductase (UDP) (glutaredoxin), encoded by k141_169_70 or (k141_169_69 and k141_169_70). MetaNetX MNXR104067.
- ATP + Reduced thioredoxin → DATP + H2O + Oxidized thioredoxin in the cytosol. Ribonucleoside triphosphate reductase  ATP (EC 1.17.4.2), encoded by k141_140_2 or k141_203_59 or (k141_140_1 and k141_140_2). KEGG R02014; MetaNetX MNXR104070.
- ATP + Flavodoxin (reduced) - obsolete → DATP + Flavodoxin (oxidized) - obsolete + H2O in the cytosol. Ribonucleoside-triphosphate reductase (ATP) (flavodoxin), encoded by k141_140_2 or (k141_140_1 and k141_140_2). MetaNetX MNXR104071.
- GTP + Reduced thioredoxin → DGTP + H2O + Oxidized thioredoxin in the cytosol. Ribonucleoside triphosphate reductase  GTP (EC 1.17.4.2), encoded by k141_140_2 or k141_203_59 or (k141_140_1 and k141_140_2). KEGG R02020; MetaNetX MNXR104073.
- Flavodoxin (reduced) - obsolete + GTP → DGTP + Flavodoxin (oxidized) - obsolete + H2O in the cytosol. Ribonucleoside-triphosphate reductase (GTP) (flavodoxin), encoded by k141_140_2 or (k141_140_1 and k141_140_2). MetaNetX MNXR104074.
- ATP + Thymidine → ADP + DTMP + H+ in the cytosol. Thymidine kinase (ATP:thymidine) (EC 2.7.1.145, 2.7.1.21), encoded by k141_168_39. Rhea 19129, 19130; KEGG R01567; MetaNetX MNXR104885.
- H2O + Xanthosine → D-Ribose + Xanthine in the cytosol. Xanthosine hydrolase (EC 3.2.2.1), encoded by k141_203_15. Rhea 27994, 27995; KEGG R02143; MetaNetX MNXR105245.

Genes: k141_213_44, k141_28_11, k141_87_23, k141_41_28, k141_92_5, k141_174_4, k141_189_4, k141_198_5, k141_41_19, k141_70_25, k141_198_1, k141_12_21, k141_55_48, k141_25_78, k141_126_53, k141_93_13, k141_189_6, k141_168_39, k141_12_14, k141_12_15, k141_12_23, k141_104_9, k141_28_28, k141_212_1, k141_203_15, k141_20_37, k141_58_1, k141_108_30, k141_213_47, k141_41_37, k141_73_12, k141_109_19, k141_12_8, k141_95_6, k141_12_7, k141_203_42, k141_55_7, k141_203_40, k141_169_70, k141_203_59, k141_59_2, k141_169_69, k141_140_2, k141_140_1, k141_25_64, k141_109_30, k141_168_45, k141_189_13, k141_192_76